Transport, Outer Membrane Porin in an organism or community that the file does not name
Subsystem of SRR9274786.asm1 (Gibbons-Lab/2021_microbiome_course_data), a genome-scale metabolic model of an organism or community that the file does not name. It holds 82 reactions and 5 genes.
The model file names no subsystems; reactions are grouped by the subsystem or pathway that their identifiers have in BiGG, VMH, KEGG or MetaCyc, so a group may be only a fragment of its pathway.

- 3 AMP [extracellular space] ⇌ 3 AMP [periplasm]. 3AMP transport via diffusion (extracellular to periplasm), no gene assigned.
- 3 CMP [extracellular space] ⇌ 3 CMP [periplasm]. 3CMP transport via diffusion (extracellular to periplasm), no gene assigned.
- Guanosine 3 phosphate [extracellular space] ⇌ Guanosine 3 phosphate [periplasm]. 3GMP transport via diffusion (extracellular to periplasm), no gene assigned.
- 3 UMP [extracellular space] ⇌ 3 UMP [periplasm]. 3UMP transport via diffusion (extracellular to periplasm), no gene assigned.
- N-Acetyl-D-glucosamine [extracellular space] ⇌ N-Acetyl-D-glucosamine [periplasm]. N-Acetyl-D-glucosamine transport via diffusion (extracellular to periplasm), no gene assigned.
- Adenine [extracellular space] ⇌ Adenine [periplasm]. Adenine transport via diffusion (extracellular to periplasm), no gene assigned.
- L-Alanine [extracellular space] ⇌ L-Alanine [periplasm]. L-alanine transport via diffusion (extracellular to periplasm), no gene assigned.
- L-Arginine [extracellular space] ⇌ L-Arginine [periplasm]. L-arginine transport via diffusion (extracellular to periplasm), no gene assigned.
- L-Asparagine [extracellular space] ⇌ L-Asparagine [periplasm]. L-asparagine transport via diffusion (extracellular to periplasm), no gene assigned.
- Cadmium [extracellular space] ⇌ Cadmium [periplasm]. Cadmium (Cd+2) transport via diffusion (extracellular to periplasm), no gene assigned.
- Choline [extracellular space] ⇌ Choline [periplasm]. Choline transport via diffusion (extracellular to periplasm), no gene assigned.
- Cellobiose [extracellular space] ⇌ Cellobiose [periplasm]. Cellobiose transport transport via diffusion extracellular to periplasm, no gene assigned.
- Chloramphenicol [extracellular space] ⇌ Chloramphenicol [periplasm]. Chloramphenicol transport via diffusion (extracellular to periplasm), no gene assigned.
- CO2 [extracellular space] ⇌ CO2 [periplasm]. CO2 transport via diffusion (extracellular to periplasm), spontaneous (no gene).
- L-Carnitine [extracellular space] ⇌ L-Carnitine [periplasm]. L-carnitine transport via diffusion (extracellular to periplasm), no gene assigned.
- Hydrogen cyanide [extracellular space] ⇌ Hydrogen cyanide [periplasm]. Cyanide transport via diffusion (extracellular to periplasm), no gene assigned.
- DAMP [extracellular space] ⇌ DAMP [periplasm]. DAMP transport via diffusion (extracellular to periplasm), no gene assigned.
- Decanoate (n-C10:0) [extracellular space] ⇌ Decanoate (n-C10:0) [periplasm]. Decanoate transport via diffusion (extracellular to periplasm), no gene assigned.
- DCMP [extracellular space] ⇌ DCMP [periplasm]. DCMP transport via diffusion (extracellular to periplasm), no gene assigned.
- DGMP [extracellular space] ⇌ DGMP [periplasm]. DGMP transport via diffusion (extracellular to periplasm), no gene assigned.
- DIMP C10H12N4O7P [extracellular space] ⇌ DIMP C10H12N4O7P [periplasm]. DIMP transport via diffusion (extracellular to periplasm), no gene assigned.
- Doxorubicin [extracellular space] ⇌ Doxorubicin [periplasm]. Doxorubicin transport via diffusion (extracellular to periplasm), no gene assigned.
- Deoxyribose [extracellular space] ⇌ Deoxyribose [periplasm]. Deoxyribose transport via diffusion extracellular to periplasm, no gene assigned.
- DTMP [extracellular space] ⇌ DTMP [periplasm]. DTMP transport via diffusion (extracellular to periplasm), no gene assigned.
- DUMP [extracellular space] ⇌ DUMP [periplasm]. DUMP transport via diffusion (extracellular to periplasm), no gene assigned.
- D-Lactate [extracellular space] ⇌ D-Lactate [periplasm]. D-lactate transport via diffusion (extracellular to periplasm), no gene assigned.
- Fe2+ [extracellular space] ⇌ Fe2+ [periplasm]. Iron (II) transport via diffusion (extracellular to periplasm), encoded by k141_102_13.
- D-Fructose [extracellular space] ⇌ D-Fructose [periplasm]. D-fructose transport via diffusion (extracellular to periplasm), no gene assigned.
- L-Fucose [extracellular space] ⇌ L-Fucose [periplasm]. L-fucose transport via diffusion (extracellular to periplasm), no gene assigned.
- Fusidic acid [extracellular space] ⇌ Fusidic acid [periplasm]. Fusidic acid transport via diffusion (extracellular to periplasm), no gene assigned.
- Beta D-Galactose [extracellular space] ⇌ Beta D-Galactose [periplasm]. Beta D-galactose transport via diffusion (extracellular to periplasm), no gene assigned.
- D-Galactarate [extracellular space] ⇌ D-Galactarate [periplasm]. D-galactarte transport via diffusion (extracellular to periplasm), no gene assigned.
- D-Galacturonate [extracellular space] ⇌ D-Galacturonate [periplasm]. D-galacturonate transport via diffusion (extracellular to periplasm), no gene assigned.
- D-Glucuronate [extracellular space] ⇌ D-Glucuronate [periplasm]. D-glucuronat transport via diffusion (extracellular to periplasm), no gene assigned.
- L-Glutamine [extracellular space] ⇌ L-Glutamine [periplasm]. L-glutamine transport via diffusion (extracellular to periplasm), no gene assigned.
- L-Glutamate [extracellular space] ⇌ L-Glutamate [periplasm]. L-glutamate transport via diffusion (extracellular to periplasm), no gene assigned.
- Glycine betaine [extracellular space] ⇌ Glycine betaine [periplasm]. Glycine betaine transport via diffusion (extracellular to periplasm), no gene assigned.
- Glycerol 2-phosphate [extracellular space] ⇌ Glycerol 2-phosphate [periplasm]. Glycerol-2-phosphate transport via diffusion (extracellular to periplasm), no gene assigned.
- Glycolate [extracellular space] ⇌ Glycolate [periplasm]. Glycolate transport via diffusion (extracellular to periplasm), no gene assigned.
- H2O [extracellular space] ⇌ H2O [periplasm]. H2O transport via diffusion (extracellular to periplasm), spontaneous (no gene).
- Hydrogen sulfide [extracellular space] ⇌ Hydrogen sulfide [periplasm]. H2s transport via diffusion (extracellular to periplasm), no gene assigned.
- Hydrogen [extracellular space] ⇌ Hydrogen [periplasm]. Hydrogen transport via diffusion (extracellular to periplasm), encoded by k141_310_10 and k141_310_12.
- L-Histidine [extracellular space] ⇌ L-Histidine [periplasm]. L-histidine transport via diffusion (extracellular to periplasm), no gene assigned.
- Hexanoate (n-C6:0) [extracellular space] ⇌ Hexanoate (n-C6:0) [periplasm]. Hexanoate transport via diffusion (extracellular to periplasm), no gene assigned.
- L-Isoleucine [extracellular space] ⇌ L-Isoleucine [periplasm]. L-isoleucine transport via diffusion (extracellular to periplasm), no gene assigned.
- Indole [extracellular space] ⇌ Indole [periplasm]. Indole transport via diffusion (extracellular to periplasm), no gene assigned.
- L-alanine-D-glutamate [extracellular space] ⇌ L-alanine-D-glutamate [periplasm]. L-alanyl-D-glutamate transport via diffusion (extracellular to periplasm), no gene assigned.
- L-alanine-L-glutamate [extracellular space] ⇌ L-alanine-L-glutamate [periplasm]. L-alanyl-L-glutamate transport via diffusion (extracellular to periplasm), no gene assigned.
- L-Leucine [extracellular space] ⇌ L-Leucine [periplasm]. L-leucine transport via diffusion (extracellular to periplasm), no gene assigned.
- L-Lyxose [extracellular space] ⇌ L-Lyxose [periplasm]. L-Lyxose transport via diffusion (extracellular to periplasm), no gene assigned.
- L-Lactate [extracellular space] ⇌ L-Lactate [periplasm]. L-lactate transport via diffusion (extracellular to periplasm), no gene assigned.
- D-Mannose [extracellular space] ⇌ D-Mannose [periplasm]. D-mannose transport via diffusion (extracellular to periplasm), no gene assigned.
- Methanol [extracellular space] ⇌ Methanol [periplasm]. Methanol transport via diffusion (extracellular to periplasm), spontaneous (no gene).
- L-Methionine [extracellular space] ⇌ L-Methionine [periplasm]. L-methionine transport via diffusion (extracellular to periplasm), no gene assigned.
- Magnesium [extracellular space] ⇌ Magnesium [periplasm]. Magnesium (Mg+2) transport via diffusion (extracellular to periplasm), encoded by k141_23_6.
- Ammonium [extracellular space] ⇌ Ammonium [periplasm]. Ammonia transport via diffusion (extracellular to periplasm), spontaneous (no gene).
- Nitrite [extracellular space] ⇌ Nitrite [periplasm]. Nitrite transport via diffusion (extracellular to periplasm), no gene assigned.
- Nitrate [extracellular space] ⇌ Nitrate [periplasm]. Nitrate transport via diffusion (extracellular to periplasm), no gene assigned.
- O2 [extracellular space] ⇌ O2 [periplasm]. Oxygen transport via diffusion (extracellular to periplasm), spontaneous (no gene).
- Octanoate (n-C8:0) [extracellular space] ⇌ Octanoate (n-C8:0) [periplasm]. Octanoate transport via diffusion (extracellular to periplasm), no gene assigned.
- Phenylacetaldehyde [extracellular space] ⇌ Phenylacetaldehyde [periplasm]. Phenethylacetaldehyde transport via diffusion (extracellular to periplasm), no gene assigned.
- Phenethylamine [extracellular space] ⇌ Phenethylamine [periplasm]. Phenethylamine transport via diffusion (extracellular to periplasm), no gene assigned.
- L-Prolinylglycine [extracellular space] ⇌ L-Prolinylglycine [periplasm]. L-Prolinylglycine transport via diffusion (extracellular to periplasm), no gene assigned.
- L-Proline [extracellular space] ⇌ L-Proline [periplasm]. L-proline transport via diffusion (extracellular to periplasm), no gene assigned.
- O-Phospho-L-serine [extracellular space] ⇌ O-Phospho-L-serine [periplasm]. Phospho-L-serine transport via diffusion (extracellular to periplasm), no gene assigned.
- Alpha-D-Ribose 5-phosphate [extracellular space] ⇌ Alpha-D-Ribose 5-phosphate [periplasm]. Ribose 5-phosphate transport via diffusion (extracellular to periplasm), no gene assigned.
- L-Rhamnose [extracellular space] ⇌ L-Rhamnose [periplasm]. L-rhamnose transport via diffusion (extracellular to periplasm), no gene assigned.
- Selenate [extracellular space] ⇌ Selenate [periplasm]. Selenate transport via diffusion (extracellular to periplasm), no gene assigned.
- Selenite [extracellular space] ⇌ Selenite [periplasm]. Selenite transport via diffusion (extracellular to periplasm), no gene assigned.
- Sulfite [extracellular space] ⇌ Sulfite [periplasm]. Sulfite transport via diffusion (extracellular to periplasm), no gene assigned.
- Sulfate [extracellular space] ⇌ Sulfate [periplasm]. Sulfate transport via diffusion (extracellular to periplasm), encoded by k141_245_33.
- Sucrose [extracellular space] ⇌ Sucrose [periplasm]. Sucrose transport transport via diffusion (extracellular to periplasm), no gene assigned.
- Thiocyanate [extracellular space] ⇌ Thiocyanate [periplasm]. Thiocyanate transport via diffusion (extracellular to periplasm), no gene assigned.
- L-Threonine O-3-phosphate [extracellular space] ⇌ L-Threonine O-3-phosphate [periplasm]. Phospho-L-threonine transport via diffusion (extracellular to periplasm), no gene assigned.
- Trehalose [extracellular space] ⇌ Trehalose [periplasm]. Trehalose transport via diffusion (extracellular to periplasm), no gene assigned.
- Thiosulfate [extracellular space] ⇌ Thiosulfate [periplasm]. Thiosulfate transport via diffusion (extracellular to periplasm), no gene assigned.
- Tetracycline [extracellular space] ⇌ Tetracycline [periplasm]. Tetracycline transport via diffusion (extracellular to periplasm), no gene assigned.
- UDPglucose [extracellular space] ⇌ UDPglucose [periplasm]. UDPglucose transport via diffusion (extracellular to periplasm), no gene assigned.
- Urate [extracellular space] ⇌ Urate [periplasm]. Uric acid transport, no gene assigned.
- L-Valine [extracellular space] ⇌ L-Valine [periplasm]. L-valine transport via diffusion (extracellular to periplasm), no gene assigned.
- Xanthosine 5'-phosphate [extracellular space] ⇌ Xanthosine 5'-phosphate [periplasm]. XMP transport via diffusion (extracellular to periplasm), no gene assigned.
- D-Xylose [extracellular space] ⇌ D-Xylose [periplasm]. D-xylose transport via diffusion (extracellular to periplasm), no gene assigned.

Genes: k141_102_13, k141_310_10, k141_310_12, k141_23_6, k141_245_33